sulfur assimilation in Arabidopsis thaliana
Subsystem of Arnold2014_WT_cold_Loopless_Rmax (HAHerrmann/FluxSamplingCol0Fum2), a genome-scale metabolic model of Arabidopsis thaliana. It holds 4 reactions and 11 genes.

1. ATP sulfurylase, EC 2.7.7.4
   ATP + Sulfate → Adenosine 5-phosphosulfate + Diphosphate, Pyrophosphate  (chloroplast)
   Genes: 4*(APS1 or APS2 or APS3 or APS4) Closed in the default model.

2. APS reductase, EC 1.8.4.9
   Adenosine 5-phosphosulfate + 2 Glutathione → Glutathione disulfide + Adenosine 5-phosphate + Sulfite + H+, proton  (chloroplast)
   Genes: APR1 or APR2 or APR3 Closed in the default model.

3. GSSG reductase, EC 1.8.1.7
   H+, proton + NADPH + Glutathione disulfide → 2 Glutathione + NADP+  (chloroplast)
   Genes: 2*(GR) Closed in the default model.

4. SO3 reductase, EC 1.8.7.1
   Sulfite + 3 Reduced ferredoxin + 7 H+, proton → Hydrogen sulfide + 3 H2O, water + 3 Oxidized ferredoxin  (chloroplast)
   Genes: SIR Closed in the default model.